One subsystem of . (ModelSEED/MicrobiomeNotebooks), a genome-scale metabolic model of [Clostridium] nexile DSM 1787: 6 reactions.
The model file names no subsystems; reactions are grouped by the subsystem or pathway that their identifiers have in BiGG, VMH, KEGG or MetaCyc, so a group may be only a fragment of its pathway.

- 2 Glyceraldehyde3-phosphate -> (4-formyl-2-furyl)methyl phosphate + 2 H2O + Phosphate in the cytosol. rxn43971_c0 (EC 4.2.3.153), no gene assigned.
- L-Alanine + (4-formyl-2-furyl)methyl phosphate -> 2-methylamine-furan phosphate + Pyruvate in the cytosol. rxn47122_c0 (EC 2.6.1.108), no gene assigned.
- ATP + H+ + 2-methylamine-furan phosphate -> 5-(aminomethyl)-3-furanmethanol diphosphate + ADP in the cytosol. rxn48557_c0 (EC 2.7.4.31), no gene assigned.
- (2S)-2-azaniumyl-5-{[2-(4-hydroxyphenyl)ethyl]amino}-5-oxopentanoate + 5-(aminomethyl)-3-furanmethanol diphosphate -> PPi + H+ + (2S)-2-azaniumyl-5-{[2-(4-{[5-(azaniumylmethyl)furan-3-yl]methoxy}phenyl)ethyl]amino}-5-oxopentanoate in the cytosol. rxn41725_c0 (EC 2.5.1.131), no gene assigned.
- (2S)-2-azaniumyl-5-{[2-(4-{[5-(azaniumylmethyl)furan-3-yl]methoxy}phenyl)ethyl]amino}-5-oxopentanoate + 2 L-Glutamate -> 2 H2O + methanofuran b in the cytosol. rxn42902_c0, no gene assigned.
- ATP + L-Glutamate + Tyramine -> (2S)-2-azaniumyl-5-{[2-(4-hydroxyphenyl)ethyl]amino}-5-oxopentanoate + ADP + Phosphate + H+ in the cytosol. rxn47516_c0 (EC 6.3.4.24), no gene assigned.

Subsystem: methanofuran biosynthesis